AGORA2 Alistipes nov ERR2221392: Methionine and cysteine metabolism
Organism: Alistipes nov ERR2221392
5 reactions and 6 genes.

reaction | equation | compartment | EC | gene rule | PMID
AHC: Adenosylhomocysteinase | S-Adenosyl-L-homocysteine + H2O <-> Adenosine + L-homocysteine | cytosol | 3.3.1.1 | ERR2221392.contigs.RAST.CDS.2651 or ERR2221392.contigs.RAST.CDS.1887 | -
METSr: 5-MethyltetrahydrofolateL-homocysteine S-methyltransferase | 5-Methyltetrahydrofolate + L-homocysteine <-> H+ + L-methionine + 5,6,7,8-Tetrahydrofolate | cytosol | 2.1.1.13 | ERR2221392.contigs.RAST.CDS.499 | -
METAT: Methionine Adenosyltransferase | ATP + H2O + L-methionine -> S-Adenosyl-L-methionine + phosphate + Diphosphate | cytosol | 2.5.1.6 | ERR2221392.contigs.RAST.CDS.491 | -
METSOXR1r: L-methionine-S-oxide reductase, reversible | L-Methionine Sulfoxide + Reduced thioredoxin <-> H2O + L-methionine + Oxidized thioredoxin | cytosol | 1.8.4.13, 1.8.4.14 | ERR2221392.contigs.RAST.CDS.2037 | -
r0060: L-Serine Ammonia-Lyase Ec:4.3.1.17 | L-serine -> Ammonium + Pyruvate | cytosol | 4.3.1.17 | ERR2221392.contigs.RAST.CDS.1101 and ERR2221392.contigs.RAST.CDS.1101 | -